BILE ACID SYNTHESIS in an organism or community that the file does not name
Subsystem of reduced_model_S28 (LewisLabUCSD/iCHO3K), a genome-scale metabolic model of an organism or community that the file does not name. It holds 73 reactions and 52 genes.

reaction | equation | compartment | EC | gene rule | PMID
GMP synthase | atp c10h12n5o13p3 + ammonium + xanthosine 5'-phosphate → amp c10h12n5o7p + 2 proton + diphosphate + gmp c10h12n5o8p | cytosol | - | Gmps | -
Cholesterol 25-Hydroxylase | o2 + proton + nicotinamide adenine dinucleotide phosphate - reduced + chsterol c → h2o + nicotinamide adenine dinucleotide phosphate + 25-hydroxycholesterol | endoplasmic reticulum | - | Ch25h | -
Cholest-5-ene-3beta,7alpha-diol:NAD+ 3-oxidoreductase Bile acid biosynthesis EC:1.1.1.181 | nicotinamide adenine dinucleotide phosphate + 25-hydroxycholesterol ⇌ proton + nicotinamide adenine dinucleotide phosphate - reduced + 7alpha-hydroxycholest-4-en-3-one | endoplasmic reticulum | - | Hsd3b7 | -
sterol 12-alpha-hydroxylase | o2 + proton + nicotinamide adenine dinucleotide phosphate - reduced + 7alpha-hydroxycholest-4-en-3-one → h2o + nicotinamide adenine dinucleotide phosphate + 7alpha,12alpha-dihydroxycholest-4-en-3-one | endoplasmic reticulum | 1.14.13.95 | LOC100770995 | -
Active transport | h2o [endoplasmic reticulum] + atp c10h12n5o13p3 [endoplasmic reticulum] + 7alpha,12alpha-dihydroxycholest-4-en-3-one [endoplasmic reticulum] → proton [endoplasmic reticulum] + adp c10h12n5o10p2 [endoplasmic reticulum] + phosphate [endoplasmic reticulum] + 7alpha,12alpha-dihydroxycholest-4-en-3-one [cytosol] | several | - | - | -
aldo-keto reductase family 1, member D1 (delta 4-3-ketosteroid-5-beta-reductase) | proton + nicotinamide adenine dinucleotide phosphate - reduced + 7alpha,12alpha-dihydroxycholest-4-en-3-one → nicotinamide adenine dinucleotide phosphate + 7alpha,12alpha-dihydroxy-5beta-cholestan-3-one | cytosol | 1.3.99.6 | Akr1d1 | -
aldo-keto reductase family 1, member C4 (chlordecone reductase; 3-alpha hydroxysteroid dehydrogenase, type I; dihydrodiol dehydrogenase 4) | proton + nicotinamide adenine dinucleotide - reduced + 7alpha,12alpha-dihydroxy-5beta-cholestan-3-one → nicotinamide adenine dinucleotide + 3alpha,7alpha,12alpha-trihydroxy-5beta-cholestane | cytosol | 1.1.1.50 | LOC100770100 | -
GapFill-R04807 | proton + o2 + nicotinamide adenine dinucleotide phosphate - reduced + 3alpha,7alpha,12alpha-trihydroxy-5beta-cholestane ⇌ h2o + nicotinamide adenine dinucleotide phosphate + 5beta-Cholestane-3alpha,7alpha,12alpha,26-tetrol | cytosol | - | LOC100751584 | -
RE2625 | nicotinamide adenine dinucleotide + 5beta-Cholestane-3alpha,7alpha,12alpha,26-tetrol ⇌ proton + nicotinamide adenine dinucleotide - reduced + (25R)-3alpha,7alpha,12alpha-trihydroxy-5beta-cholestan-26-al | cytosol | - | - | -
Aldehyde Dehydrogenase (NAD+) | 2 proton + nicotinamide adenine dinucleotide - reduced + 3alpha,7alpha,12alpha-trihydroxy-5beta-cholestanoate ⇌ h2o + nicotinamide adenine dinucleotide + (25R)-3alpha,7alpha,12alpha-trihydroxy-5beta-cholestan-26-al | cytosol | - | Aldh9a1 or LOC100757371 | -
Alpha-Methylacyl Coenzyme A Racemase | (25r)-3alpha,7alpha,12alpha-trihydroxy-5beta-cholestan-26-oyl coenzyme a → (25s)-3alpha,7alpha,12alpha-trihydroxy-5beta-cholestan-26-oyl coenzyme a | mitochondrion | - | LOC100758278 | -
Acyl Coenzyme A Oxidase | o2 + (25s)-3alpha,7alpha,12alpha-trihydroxy-5beta-cholestan-26-oyl coenzyme a → hydrogen peroxide + 3alpha,7alpha,12alpha-trihydroxy-5beta-cholest-24-enoyl coenzyme a | mitochondrion | - | Acox3 or Acox1 | -
Propanoyl Coenzyme A C-Acyltransferase | coenzyme a + 3a,7a,12a-trihydroxy-5b-24-oxocholestanoyl coenzyme a → propanoyl-coa + choloyl-coa(4-) | mitochondrion | - | LOC100754813 or Scp2 or Myo5b | -
RE1834 | h2o + choloyl-coa(4-) ⇌ coenzyme a + proton + cholate c | mitochondrion | - | LOC100772859 or Acot7 | -
RE2649 | h2o + propanoyl-coa → coenzyme a + proton + propionate (n-c3:0) | mitochondrion | - | LOC100753522 or Acot7 | -
Cholest-5-Ene-3Beta, 7Alpha-Diol 3Beta-Dehydrogenase | nicotinamide adenine dinucleotide + 7-alpha,24(s)-dihydroxycholesterol → proton + nicotinamide adenine dinucleotide - reduced + 7alpha,24-dihydroxycholest-4-en-3-one | cytosol | - | Hsd3b7 | -
Delta4-3-Oxosteroid 5Beta-Reductase | proton + nicotinamide adenine dinucleotide phosphate - reduced + 7alpha,24-dihydroxycholest-4-en-3-one → nicotinamide adenine dinucleotide phosphate + 7alpha,24-Dihydroxy-5beta-cholestan-3-one | cytosol | - | Akr1d1 | -
3Alpha-Hydroxysteroid 3-Dehydrogenase (Si-Specific) | proton + nicotinamide adenine dinucleotide phosphate - reduced + 7alpha,24-Dihydroxy-5beta-cholestan-3-one → nicotinamide adenine dinucleotide phosphate + 5beta-cholestan-3alpha,7alpha,12alpha,24(s)-tetrol | cytosol | - | LOC100770100 | -
3Alpha-Hydroxysteroid 3-Dehydrogenase (Si-Specific) | proton + nicotinamide adenine dinucleotide phosphate - reduced + 7alpha,24-Dihydroxy-5beta-cholestan-3-one → nicotinamide adenine dinucleotide phosphate + 5beta-cholestane-3alpha,7alpha,24-triol | cytosol | - | LOC100770100 | -
Cholestanetriol 26-Monooxygenase | 5 proton + 3 o2 + 6 reduced + 5beta-cholestan-3alpha,7alpha,12alpha,24(s)-tetrol → 4 h2o + 6 oxidized + 5beta-cholestan-3alpha,7alpha,12alpha,24(s),27-pentol | mitochondrion | - | LOC100751584 | -
Cholestanetriol 26-Monooxygenase | 5 proton + 3 o2 + 6 reduced + 5beta-cholestan-3alpha,7alpha,12alpha,24(s),27-pentol → 4 h2o + 6 oxidized + 3alpha,7alpha,12alpha,24-tetrahydroxy-5beta-cholestan-26-al | mitochondrion | - | LOC100751584 | -
Cholestanetriol 26-Monooxygenase | 5 proton + 3 o2 + 6 reduced + 3alpha,7alpha,12alpha,24-tetrahydroxy-5beta-cholestan-26-al → 4 h2o + 6 oxidized + tetrahca | mitochondrion | - | LOC100751584 | -
RE1804M | 5 proton [cytosol] + 3 o2 [cytosol] + 3alpha,7alpha,26-trihydroxy-5beta-cholestane [mitochondrion] + 6 reduced [cytosol] ⇌ 4 h2o [mitochondrion] + 6 oxidized [mitochondrion] + 3alpha,7alpha-dihydroxy-5beta-cholestan-26-al [mitochondrion] | several | - | LOC100751584 | -
RE2625M | 5 proton [cytosol] + 3 o2 [cytosol] + 6 reduced [cytosol] + 5beta-Cholestane-3alpha,7alpha,12alpha,26-tetrol [mitochondrion] ⇌ 4 h2o [mitochondrion] + 6 oxidized [mitochondrion] + (25R)-3alpha,7alpha,12alpha-trihydroxy-5beta-cholestan-26-al [mitochondrion] | several | - | LOC100751584 | -
RE2626M | 5 proton + 3 o2 + 6 reduced + (25R)-3alpha,7alpha,12alpha-trihydroxy-5beta-cholestan-26-al ⇌ 4 h2o + 3alpha,7alpha,12alpha-trihydroxy-5beta-cholestanoate + 6 oxidized | mitochondrion | - | LOC100751584 | -
5-beta-cholestane-3-alpha,7-alpha,12-alpha-triol 27-hydroxylase | h2o + nicotinamide adenine dinucleotide phosphate + 3alpha,7alpha,12alpha-trihydroxy-5beta-cholestan-26-al ⇌ 2 proton + nicotinamide adenine dinucleotide phosphate - reduced + 3alpha,7alpha,12alpha-trihydroxy-5beta-cholestanoate | mitochondrion | 1.14.13.15 | LOC100751584 and Fdx1 and Fdxr | -
Aldehyde Dehydrogenase (NAD+) | 2 proton + nicotinamide adenine dinucleotide - reduced + 3alpha,7alpha,12alpha-trihydroxy-5beta-cholestanoate → h2o + nicotinamide adenine dinucleotide + (25R)-3alpha,7alpha,12alpha-trihydroxy-5beta-cholestan-26-al | mitochondrion | - | Aldh2 or Aldh1b1 or Aldh7a1 | -
RE1807 | h2o + nicotinamide adenine dinucleotide phosphate + 3alpha,7alpha-dihydroxy-5beta-cholestan-26-al ⇌ 2 proton + nicotinamide adenine dinucleotide phosphate - reduced + 3alpha,7alpha-dihydroxy-5beta-cholestanate | mitochondrion | - | LOC100751584 and Fdx1 and Fdxr | -
Cholestanetriol 26-Monooxygenase | 5 proton + 3 o2 + 6 reduced + 5beta-cholestane-3alpha,7alpha,24-triol → 4 h2o + 6 oxidized + 5beta-cholestane-3alpha,7alpha,24,26-tetrol | mitochondrion | - | LOC100751584 | -
Cholestanetriol 26-Monooxygenase | 5 proton + 3 o2 + 6 reduced + 5beta-cholestane-3alpha,7alpha,24,26-tetrol → 4 h2o + 6 oxidized + 3alpha,7alpha,24-trihydroxy-5beta-cholestan-26-al | mitochondrion | - | LOC100751584 | -
Cholestanetriol 26-Monooxygenase | 5 proton + 3 o2 + 6 reduced + 3alpha,7alpha,24-trihydroxy-5beta-cholestan-26-al → 4 h2o + 6 oxidized + 3,7,24thca | mitochondrion | - | LOC100751584 | -
Cholate Coenzyme A Ligase | atp c10h12n5o13p3 + coenzyme a + tetrahca → amp c10h12n5o7p + diphosphate + h2o + 25(r)tetrahca coenzyme a | cytosol | - | Slc27a5 or Slc27a2 | -
Cholate Coenzyme A Ligase | atp c10h12n5o13p3 + proton + coenzyme a + hydroxide ion ho + 3,7,24thca → amp c10h12n5o7p + diphosphate + h2o + 3,7,24thca coenzyme a | cytosol | - | Slc27a5 or Slc27a2 | -
Alpha-Methylacyl Coenzyme A Racemase | 25(r)tetrahca coenzyme a → 3alpha,7alpha,12alpha,24-tetrahydroxy-5beta-cholestanoyl-coa | peroxisome | - | LOC100758278 | -
hydroxysteroid (17-beta) dehydrogenase 4 | nicotinamide adenine dinucleotide + 3alpha,7alpha,12alpha,24-tetrahydroxy-5beta-cholestanoyl-coa → proton + nicotinamide adenine dinucleotide - reduced + 3alpha,7alpha,12alpha-trihydroxy-5beta-24-oxocholestanoyl-coa | peroxisome | - | Hsd17b4 | -
peroxisomal thiolase 2 | coenzyme a + 3alpha,7alpha,12alpha-trihydroxy-5beta-24-oxocholestanoyl-coa → choloyl-coa(4-) + propanoyl-coa | peroxisome | 2.3.1.176 | Scp2 | -
RE1834 | h2o + choloyl-coa(4-) ⇌ proton + coenzyme a + cholate c | peroxisome | - | LOC100761464 or LOC100773433 or Baat | -
Propanoyl Coenzyme A:Acetyl Coenzyme A C-Acyltransferase Bile Acid Biosynthesis | 4 proton + chenodeoxycholoyl coenzyme a + propanoyl-coa → h2o + coenzyme a + 3alpha,7alpha-dihydroxy-5beta-cholestanoyl-coa | peroxisome | - | (Acaa2 and Hadhb) or (Hadhb and LOC100754813) | -
alpha-methylacyl-CoA oxidase | 0.5 o2 + 3alpha,7alpha-dihydroxy-5beta-cholestanoyl-coa → h2o + 3alpha,7alpha-dihydroxy-5beta-cholest-24-enoyl-coa | peroxisome | - | Acox2 or LOC100758278 | -
3Alpha, 7Alpha, 12Alpha-Trihydroxy-5Beta-Cholest-24-Enoyl Coenzyme A Hydratase | h2o + 3alpha,7alpha-dihydroxy-5beta-cholest-24-enoyl-coa → 3alpha,7alpha,24-trihydroxy-5beta-cholestanoyl-coa | peroxisome | - | Hsd17b4 | -
Hydroxysteroid (17-Beta) Dehydrogenase 4 | o2 + 2 proton + 2 nicotinamide adenine dinucleotide phosphate - reduced + 3alpha,7alpha,24-trihydroxy-5beta-cholestanoyl-coa → 3 h2o + 2 nicotinamide adenine dinucleotide phosphate + 3alpha,7alpha-dihydroxy-5beta-cholest-24-enoyl-coa | peroxisome | - | Hsd17b4 | -
hydroxysteroid (17-beta) dehydrogenase 4 | h2o + nicotinamide adenine dinucleotide phosphate + 3alpha,7alpha-dihydroxy-5beta-cholest-24-enoyl-coa → proton + nicotinamide adenine dinucleotide phosphate - reduced + 3alpha,7alpha-dihydroxy-5beta-24-oxocholestanoyl-coa | peroxisome | - | Hsd17b4 | -
peroxisomal thiolase 2 | coenzyme a + 3alpha,7alpha-dihydroxy-5beta-24-oxocholestanoyl-coa → chenodeoxycholoyl coenzyme a + propanoyl-coa | peroxisome | - | Scp2 | -
bile acid Coenzyme A: amino acid N-acyltransferase | taurine c2h7no3s + chenodeoxycholoyl coenzyme a ⇌ coenzyme a + taurochenodeoxycholate | peroxisome | 2.3.1.65 | Baat | -
RE2649 | h2o + propanoyl-coa ⇌ proton + coenzyme a + propionate | peroxisome | - | LOC100761464 or LOC100773433 or Baat | -
3Alpha, 7Alpha, 12Alpha-Trihydroxy-5Beta-Cholest-24-Enoyl Coenzyme A Hydratase | nicotinamide adenine dinucleotide + 3alpha,7alpha,24-trihydroxy-5beta-cholestanoyl-coa → proton + nicotinamide adenine dinucleotide - reduced + 3alpha,7alpha-dihydroxy-24-oxo-5beta-cholestanoyl coenzyme a | peroxisome | - | Hsd17b4 | -
Propanoyl Coenzyme A C-Acyltransferase | coenzyme a + 3alpha,7alpha-dihydroxy-24-oxo-5beta-cholestanoyl coenzyme a → chenodeoxycholoyl coenzyme a + propanoyl-coa | peroxisome | - | LOC100754813 or Scp2 or Myo5b | -
Alpha-Methylacyl Coenzyme A Racemase | 3alpha,7alpha-dihydroxy-5beta-cholestanoyl-coa ⇌ 25(s)dhca coenzyme a | peroxisome | - | LOC100758278 | -
3Alpha, 7Alpha, 12Alpha-Trihydroxy-5Beta-Cholestanoyl Coenzyme A 24-Hydroxylase | o2 + 25(s)dhca coenzyme a → hydrogen peroxide + 3alpha,7alpha-dihydroxy-5beta-cholest-24-enoyl-coa | peroxisome | - | Acox2 | -
Propionyl Coenzyme A C2-Trimethyltridecanoyltransferase | o2 + coenzyme a + 3alpha,7alpha-dihydroxy-5beta-cholestanoyl-coa → h2o + chenodeoxycholoyl coenzyme a + propanoyl-coa | peroxisome | - | Scp2 | -
Alpha-Methylacyl Coenzyme A Racemase | 3,7,24thca coenzyme a → 3alpha,7alpha,24-trihydroxy-5beta-cholestanoyl-coa | peroxisome | - | LOC100758278 | -
5-beta-cholestane-3-alpha,7-alpha,12-alpha-triol 27-hydroxylase | nicotinamide adenine dinucleotide phosphate + 5beta-Cholestane-3alpha,7alpha,12alpha,26-tetrol → proton + nicotinamide adenine dinucleotide phosphate - reduced + 3alpha,7alpha,12alpha-trihydroxy-5beta-cholestan-26-al | mitochondrion | - | LOC100751584 and Fdx1 and Fdxr | -
5-beta-cytochrome P450, family 27, subfamily A, polypeptide 1 | proton + o2 + nicotinamide adenine dinucleotide phosphate - reduced + 3alpha,7alpha-dihydroxy-5beta-cholestane → h2o + nicotinamide adenine dinucleotide phosphate + 3alpha,7alpha,26-trihydroxy-5beta-cholestane | mitochondrion | 1.14.13.15 | LOC100751584 and Fdx1 and Fdxr | -
cytochrome P450, family 46, subfamily A, polypeptide 1 | o2 + proton + nicotinamide adenine dinucleotide phosphate - reduced + chsterol c → h2o + nicotinamide adenine dinucleotide phosphate + 24-hydroxycholesterol | endoplasmic reticulum | 1.14.13.98 | LOC100769865 and Por | -
oxysterol 7-alpha-hydroxylase | o2 + proton + nicotinamide adenine dinucleotide phosphate - reduced + 24-hydroxycholesterol → h2o + nicotinamide adenine dinucleotide phosphate + 7-alpha,24(s)-dihydroxycholesterol | endoplasmic reticulum | 1.14.13.99 | LOC100759356 and Por | -
alcohol dehydrogenase Bile acid biosynthesis EC:1.1.1.1 | nicotinamide adenine dinucleotide + 3alpha,7alpha,26-trihydroxy-5beta-cholestane ⇌ proton + nicotinamide adenine dinucleotide - reduced + 3alpha,7alpha-dihydroxy-5beta-cholestan-26-al | cytosol | - | LOC100767061 or Adh7 or Adh5 | -
3Alpha, 7Alpha-Dihydroxy-5Beta-Cholestan-26-Al:NAD+ Oxidoreductase Bile Acid Biosynthesis | h2o + nicotinamide adenine dinucleotide + 3alpha,7alpha-dihydroxy-5beta-cholestan-26-al ⇌ 2 proton + nicotinamide adenine dinucleotide - reduced + 3alpha,7alpha-dihydroxy-5beta-cholestanate | cytosol | - | LOC100757658 or Aldh2 or Aldh1b1 or Aldh9a1 or Aldh7a1 | -
RE1796 | nicotinamide adenine dinucleotide + 20-hydroxycholesterol ⇌ proton + nicotinamide adenine dinucleotide - reduced + 7alpha-hydroxycholest-4-en-3-one | mitochondrion | - | LOC100770922 | -
RE1810 | 2 nicotinamide adenine dinucleotide phosphate + 3alpha,7alpha-dihydroxy-5beta-cholestane ⇌ 2 proton + 2 nicotinamide adenine dinucleotide phosphate - reduced + 7alpha-hydroxycholest-4-en-3-one | mitochondrion | - | - | -
RE1835 | h2o + chenodeoxycholoyl coenzyme a → proton + coenzyme a + chenodeoxycholate | cytosol | 3.1.2.27 | Acot6 or LOC100753824 or Baat | -
Formation of 7-Ketolithocholate | proton + o2 + nicotinamide adenine dinucleotide phosphate - reduced + chenodeoxycholate → 2 h2o + nicotinamide adenine dinucleotide phosphate + 7-ketolithocholate | cytosol | - | Hsd17b10 | -
RE1845 | taurine c2h7no3s + chenodeoxycholoyl coenzyme a ⇌ coenzyme a + taurochenodeoxycholate | cytosol | 2.3.1.65 | Baat | -
Palmitoyl Coenzyme A Hydrolase | h2o + propanoyl-coa ⇌ proton + coenzyme a + propionate (n-c3:0) | cytosol | - | LOC100753259 or LOC100753824 or Acot7 or Baat or LOC100756541 or Them5 or Them4 or LOC100772859 or LOC100773433 or LOC118238884 | -
Very-long-chain-fatty-acid-CoA ligase | coenzyme a + atp c10h12n5o13p3 + 3alpha,7alpha-dihydroxy-5beta-cholestanate → diphosphate + amp c10h12n5o7p + 3alpha,7alpha-dihydroxy-5beta-cholestanoyl-coa | peroxisome | 6.2.1.7 | Slc27a2 | -
Very-long-chain-fatty-acid-CoA ligase | coenzyme a + atp c10h12n5o13p3 + 3alpha,7alpha,12alpha-trihydroxy-5beta-cholestanoate → diphosphate + amp c10h12n5o7p + 3alpha,7alpha,12alpha-trihydroxy-5beta-cholestanoyl-coa | peroxisome | 6.2.1.7 | Slc27a2 | -
alpha-methylacyl-CoA racemase | 3alpha,7alpha,12alpha-trihydroxy-5beta-cholestanoyl-coa → 3alpha,7alpha,12alpha-trihydroxy-5beta-cholestanoyl-coa(s) | peroxisome | - | LOC100758278 | -
acyl-Coenzyme A oxidase 2, branched chain | o2 + flavin adenine dinucleotide reduced + 3alpha,7alpha,12alpha-trihydroxy-5beta-cholestanoyl-coa(s) → 2 h2o + flavin adenine dinucleotide oxidized + 3alpha,7alpha,12alpha-trihydroxy-5beta-cholest-24-enoyl-coa | peroxisome | - | Acox2 | -
(24R,25R)-3alpha,7alpha,12alpha,24-tetrahydroxy-5beta-cholestanoyl- CoA hydro-lyase | h2o + 3alpha,7alpha,12alpha-trihydroxy-5beta-cholest-24-enoyl-coa → 3alpha,7alpha,12alpha,24-tetrahydroxy-5beta-cholestanoyl-coa | peroxisome | - | Hsd17b4 | -
hydroxysteroid (17-beta) dehydrogenase 4 | h2o + nicotinamide adenine dinucleotide phosphate + 3alpha,7alpha,12alpha-trihydroxy-5beta-cholest-24-enoyl-coa → proton + nicotinamide adenine dinucleotide phosphate - reduced + 3alpha,7alpha,12alpha-trihydroxy-5beta-24-oxocholestanoyl-coa | peroxisome | - | Hsd17b4 | -
acyl-Coenzyme A dehydrogenase family, member 9 Bile acid biosynthesis EC:1.3.3.6 | o2 + 3alpha,7alpha,12alpha-trihydroxy-5beta-cholestanoyl-coa → hydrogen peroxide + 3alpha,7alpha,12alpha-trihydroxy-5beta-cholest-24-enoyl-coa | peroxisome | - | Acad9 | -
Formation of Ursodeoxycholyl Coa | atp c10h12n5o13p3 + coenzyme a + ursodeoxycholate → amp c10h12n5o7p + diphosphate + ursodeoxycholyl coenzyme a | cytosol | - | - | -
Formation of Tauroursodeoxycholate | taurine c2h7no3s + ursodeoxycholyl coenzyme a → coenzyme a + tauroursodeoxycholate | cytosol | - | Baat | -
Transport of Bile Acid, Tauroursodeoxycholate, Active Transport | atp c10h12n5o13p3 [cytosol] + h2o [cytosol] + tauroursodeoxycholate [cytosol] → proton [cytosol] + phosphate [cytosol] + adp c10h12n5o10p2 [cytosol] + tauroursodeoxycholate [extracellular space] | several | - | Abcb11 or Abcc3 or Abcc2 | -

Genes: Gmps, Hsd17b4, Hsd17b10, Acox2, LOC100770100, Akr1d1, LOC100758278, Baat, Ch25h, LOC100751584, Abcb11, Abcc3, Abcc2, Acox3, Acox1, LOC100754813, Scp2, Myo5b, Hsd3b7, Slc27a5, Slc27a2, Fdx1, Fdxr, LOC100759356, Por, LOC100769865, LOC100770995, LOC100757658, Aldh2, Aldh1b1, Aldh9a1, Aldh7a1, Acaa2, Hadhb, Acad9, LOC100767061, Adh7, Adh5, LOC100770922, LOC100772859, Acot7, LOC100761464, LOC100773433, Acot6, LOC100753824, LOC100753259, LOC100756541, Them5, Them4, LOC118238884, LOC100753522, LOC100757371